Pathway: Folate biosynthesis - Yersinia pseudotuberculosis 1
KEGG pathway ypc00790
Organism: Yersinia pseudotuberculosis 1 (Prokaryotes > Bacteria > Enterobacteria > Yersinia)
Derived from the reference map by orthology, which does not show that the pathway is active here.
Class: Metabolism > Metabolism of cofactors and vitamins

Tetrahydrofolate biosynthesis, GTP => THF (module M00126, complete in this genome):
Step 1: GTP => Formamidopyrimidine nucleoside triphosphate. GTP + H2O <=> Formamidopyrimidine nucleoside triphosphate (R00428, EC 3.5.4.16). Catalysed by GTP cyclohydrolase IA: folE (BZ23_1137).
Step 2: Formamidopyrimidine nucleoside triphosphate => 2,5-Diaminopyrimidine nucleoside triphosphate. Formamidopyrimidine nucleoside triphosphate + H2O <=> 2,5-Diaminopyrimidine nucleoside triphosphate + Formate (R05046, EC 3.5.4.16). Catalysed by GTP cyclohydrolase IA: folE.
Step 3: 2,5-Diaminopyrimidine nucleoside triphosphate <=> 2,5-Diamino-6-(5'-triphosphoryl-3',4'-trihydroxy-2'-oxopentyl)-amino-4-oxopyrimidine (R05048, EC 3.5.4.16). Catalysed by GTP cyclohydrolase IA: folE.
Step 4: 2,5-Diamino-6-(5'-triphosphoryl-3',4'-trihydroxy-2'-oxopentyl)-amino-4-oxopyrimidine => 7,8-Dihydroneopterin 3'-triphosphate. 7,8-Dihydroneopterin 3'-triphosphate + H2O <=> 2,5-Diamino-6-(5'-triphosphoryl-3',4'-trihydroxy-2'-oxopentyl)-amino-4-oxopyrimidine (R04639, EC 3.5.4.16). Catalysed by GTP cyclohydrolase IA: folE.
Step 5: 7,8-Dihydroneopterin 3'-triphosphate => Dihydroneopterin phosphate. 7,8-Dihydroneopterin 3'-triphosphate + H2O <=> Dihydroneopterin phosphate + Diphosphate (R04638, EC 3.6.1.67). Catalysed by dihydroneopterin triphosphate diphosphatase: nudB (BZ23_1598).
Step 6: Dihydroneopterin phosphate => 7,8-Dihydroneopterin. Reaction R04621. No gene is listed for this step.
  Alternative to steps 5-6: 7,8-Dihydroneopterin 3'-triphosphate => 7,8-Dihydroneopterin. 7,8-Dihydroneopterin 3'-triphosphate + 3 H2O <=> 7,8-Dihydroneopterin + 3 Orthophosphate (R04620, EC 3.1.3.1). Catalysed by alkaline phosphatase: BZ23_1788.
Step 7: 7,8-Dihydroneopterin => 6-(Hydroxymethyl)-7,8-dihydropterin. 7,8-Dihydroneopterin <=> Glycolaldehyde + 6-(Hydroxymethyl)-7,8-dihydropterin (R03504, EC 4.1.2.25). Catalysed by 7,8-dihydroneopterin aldolase/epimerase/oxygenase: folB (BZ23_2985).
Step 8: 6-(Hydroxymethyl)-7,8-dihydropterin => 6-Hydroxymethyl-7,8-dihydropterin diphosphate. ATP + 6-(Hydroxymethyl)-7,8-dihydropterin <=> AMP + 6-Hydroxymethyl-7,8-dihydropterin diphosphate (R03503, EC 2.7.6.3). Catalysed by 2-amino-4-hydroxy-6-hydroxymethyldihydropteridine diphosphokinase: folK (BZ23_208).
Step 9: From the product of step 7: 6-(Hydroxymethyl)-7,8-dihydropterin => Dihydropteroate. 6-(Hydroxymethyl)-7,8-dihydropterin + 4-Aminobenzoate <=> Dihydropteroate + H2O (R03066, EC 2.5.1.15). Catalysed by dihydropteroate synthase: folP (BZ23_4119).
Step 10: From the product of step 8: 6-Hydroxymethyl-7,8-dihydropterin diphosphate => Dihydropteroate. 6-Hydroxymethyl-7,8-dihydropterin diphosphate + 4-Aminobenzoate <=> Diphosphate + Dihydropteroate (R03067, EC 2.5.1.15). Catalysed by dihydropteroate synthase: folP.
Step 11: Dihydropteroate => Dihydrofolate. ATP + Dihydropteroate + L-Glutamate <=> ADP + Orthophosphate + Dihydrofolate (R02237, EC 6.3.2.12, 6.3.2.17). Catalysed by dihydrofolate synthase / folylpolyglutamate synthase: folC (BZ23_2195).
Step 12: Dihydrofolate <=> Tetrahydrofolate. Tetrahydrofolate + NAD+ <=> Dihydrofolate + NADH + H+ (R00936, EC 1.5.1.3). Catalysed by dihydrofolate reductase: folA (BZ23_105). Alternatively: Tetrahydrofolate + NADP+ <=> Dihydrofolate + NADPH + H+ (R00939, EC 1.5.1.3). Catalysed by dihydrofolate reductase: folA.

PreQ1 biosynthesis, GTP => 7-Aminomethyl-7-deazaguanine (module M00988, complete in this genome):
Step 1: GTP => Formamidopyrimidine nucleoside triphosphate. Reaction R00428 (folE), as in step 1 of module M00126.
Step 2: Formamidopyrimidine nucleoside triphosphate => 2,5-Diaminopyrimidine nucleoside triphosphate. Reaction R05046 (folE), as in step 2 of module M00126.
Step 3: 2,5-Diaminopyrimidine nucleoside triphosphate => 2,5-Diamino-6-(5'-triphosphoryl-3',4'-trihydroxy-2'-oxopentyl)-amino-4-oxopyrimidine. Reaction R05048 (folE), as in step 3 of module M00126.
Step 4: 2,5-Diamino-6-(5'-triphosphoryl-3',4'-trihydroxy-2'-oxopentyl)-amino-4-oxopyrimidine => 7,8-Dihydroneopterin 3'-triphosphate. Reaction R04639 (folE), as in step 4 of module M00126.
Step 5: 7,8-Dihydroneopterin 3'-triphosphate => 6-Carboxy-5,6,7,8-tetrahydropterin. 7,8-Dihydroneopterin 3'-triphosphate + H2O <=> 6-Carboxy-5,6,7,8-tetrahydropterin + Acetaldehyde + Triphosphate (R09959, EC 4.1.2.50). Catalysed by 6-pyruvoyltetrahydropterin/6-carboxytetrahydropterin synthase: queD (BZ23_234).
Step 6: 6-Carboxy-5,6,7,8-tetrahydropterin => 7-Carboxy-7-carbaguanine. 6-Carboxy-5,6,7,8-tetrahydropterin <=> 7-Carboxy-7-carbaguanine + Ammonia (R10002, EC 4.3.99.3). Catalysed by 7-carboxy-7-deazaguanine synthase: BZ23_233.
Step 7: 7-Carboxy-7-carbaguanine => 7-Cyano-7-carbaguanine. 2 ATP + Ammonia + 7-Carboxy-7-carbaguanine <=> 2 AMP + 2 Diphosphate + 7-Cyano-7-carbaguanine (R09978, EC 6.3.4.20). Catalysed by 7-cyano-7-deazaguanine synthase: queC (BZ23_486).
Step 8: 7-Cyano-7-carbaguanine => 7-Aminomethyl-7-carbaguanine. 7-Aminomethyl-7-carbaguanine + 2 NADP+ <=> 7-Cyano-7-carbaguanine + 2 NADPH + 2 H+ (R07605, EC 1.7.1.13). Catalysed by 7-cyano-7-deazaguanine reductase: queF (BZ23_2606).

Molybdenum cofactor biosynthesis, GTP => molybdenum cofactor (module M00880, complete in this genome):
Step 1: GTP => (8S)-3',8-Cyclo-7,8-dihydroguanosine 5'-triphosphate. GTP + S-Adenosyl-L-methionine + Reduced acceptor <=> (8S)-3',8-Cyclo-7,8-dihydroguanosine 5'-triphosphate + 5'-Deoxyadenosine + L-Methionine + Acceptor (R09394, EC 4.1.99.22). Catalysed by GTP 3',8-cyclase: moaA (BZ23_784).
Step 2: (8S)-3',8-Cyclo-7,8-dihydroguanosine 5'-triphosphate => Precursor Z. (8S)-3',8-Cyclo-7,8-dihydroguanosine 5'-triphosphate + H2O <=> Precursor Z + Diphosphate (R11372, EC 4.6.1.17). Catalysed by cyclic pyranopterin monophosphate synthase: moaC (BZ23_785).
Step 3: Precursor Z => Molybdopterin. Precursor Z + 2 Thiocarboxy-[sulfur-carrier protein] <=> Molybdopterin + 2 Sulfur-carrier protein (R09395, EC 2.8.1.12). Catalysed by molybdopterin synthase catalytic subunit: moaE (BZ23_787).
Step 4: Molybdopterin => Adenylated molybdopterin. ATP + Molybdopterin <=> Diphosphate + Adenylated molybdopterin (R09726, EC 2.7.7.75). Catalysed by molybdopterin adenylyltransferase: mog (BZ23_85).
Step 5: Adenylated molybdopterin => Molybdoenzyme molybdenum cofactor. Adenylated molybdopterin + Molybdate <=> Molybdoenzyme molybdenum cofactor + AMP + H2O (R09735, EC 2.10.1.1). Catalysed by molybdopterin molybdotransferase: BZ23_1126.

Further reactions:
  GTP => 2,5-Diamino-6-(5-phospho-D-ribosylamino)pyrimidin-4(3H)-one. GTP + 4 H2O <=> Formate + 2,5-Diamino-6-(5-phospho-D-ribosylamino)pyrimidin-4(3H)-one + 2 Orthophosphate (R00425, EC 3.5.4.25). Catalysed by GTP cyclohydrolase II: ribA (BZ23_1709).
  7,8-Dihydroneopterin 3'-triphosphate => 6-Pyruvoyltetrahydropterin. 7,8-Dihydroneopterin 3'-triphosphate <=> 6-Pyruvoyltetrahydropterin + Triphosphate (R04286, EC 4.2.3.12). Catalysed by 6-pyruvoyltetrahydropterin/6-carboxytetrahydropterin synthase: queD.
  7,8-Dihydroneopterin => 7,8-Dihydroxanthopterin. 7,8-Dihydroneopterin + Oxygen <=> 7,8-Dihydroxanthopterin + Formate + Glycolaldehyde (R11037, EC 1.13.11.81). Catalysed by 7,8-dihydroneopterin aldolase/epimerase/oxygenase: folB.
  7,8-Dihydroneopterin <=> 7,8-Dihydromonapterin (R11073, EC 5.1.99.8). Catalysed by 7,8-dihydroneopterin aldolase/epimerase/oxygenase: folB.
  Dihydrofolate <=> Folate. Dihydrofolate + NAD+ <=> Folate + NADH + H+ (R02235, EC 1.5.1.3). Catalysed by dihydrofolate reductase: folA.
  Folate => Tetrahydrofolate. Tetrahydrofolate + 2 NAD+ <=> Folate + 2 NADH + 2 H+ (R00937, EC 1.5.1.3). Catalysed by dihydrofolate reductase: folA.
  Tetrahydrofolate <=> THF-L-glutamate. ATP + Tetrahydrofolate + L-Glutamate <=> ADP + Orthophosphate + THF-L-glutamate (R00942, EC 6.3.2.17). Catalysed by dihydrofolate synthase / folylpolyglutamate synthase: folC.
  Folate => Tetrahydrofolate. Tetrahydrofolate + 2 NADP+ <=> Folate + 2 NADPH + 2 H+ (R00940, EC 1.5.1.3). Catalysed by dihydrofolate reductase: folA.
  Dihydrofolate <=> Folate. Dihydrofolate + NADP+ <=> Folate + NADPH + H+ (R02236, EC 1.5.1.3). Catalysed by dihydrofolate reductase: folA.
  7,8-Dihydrobiopterin => Tetrahydrobiopterin. Tetrahydrobiopterin + NADP+ <=> 7,8-Dihydrobiopterin + NADPH + H+ (R11765, EC 1.5.1.3). Catalysed by dihydrofolate reductase: folA.
  Molybdoenzyme molybdenum cofactor => Guanylyl molybdenum cofactor. Molybdoenzyme molybdenum cofactor + GTP <=> Guanylyl molybdenum cofactor + Diphosphate (R11581, EC 2.7.7.77). Catalysed by molybdenum cofactor guanylyltransferase: mobA (BZ23_3630).
  Chorismate => 4-Amino-4-deoxychorismate. Chorismate + L-Glutamine <=> 4-Amino-4-deoxychorismate + L-Glutamate (R01716, EC 2.6.1.85). Catalysed by para-aminobenzoate synthetase component II: BZ23_3352; para-aminobenzoate synthetase component I: pabB (BZ23_1277).
  4-Amino-4-deoxychorismate => 4-Aminobenzoate. 4-Amino-4-deoxychorismate <=> 4-Aminobenzoate + Pyruvate (R05553, EC 4.1.3.38). Catalysed by 4-amino-4-deoxychorismate lyase: pabC (BZ23_2048).
  THF-polyglutamate <=> THF-polyglutamate. ATP + THF-polyglutamate(n) + L-Glutamate <=> ADP + Orthophosphate + THF-polyglutamate(n+1) (R04241, EC 6.3.2.17). Catalysed by dihydrofolate synthase / folylpolyglutamate synthase: folC.

Modules complete in this genome:
  Tetrahydrofolate biosynthesis, GTP => THF (M00126)
  Molybdenum cofactor biosynthesis, GTP => molybdenum cofactor (M00880)
  PreQ1 biosynthesis, GTP => 7-Aminomethyl-7-deazaguanine (M00988)
